# Metabolic pathways - Neisseria animalis (part 1 of 5)
KEGG pathway naq01100
Organism: Neisseria animalis (Prokaryotes > Bacteria > Betaproteobacteria > Neisseria)
Projected from a reference pathway through KEGG orthologs, so not all of it need apply to this organism.
Class: Pathway map

[Fatty acid biosynthesis, elongation (module M00083, complete in this genome)]
1) Acetyl-[acyl-carrier protein] + Malonyl-[acyl-carrier protein] <=> Acetoacetyl-[acp]. Acetyl-[acyl-carrier protein] + Malonyl-[acyl-carrier protein] <=> Acetoacetyl-[acp] + CO2 + Acyl-carrier protein (R04355, EC 2.3.1.179). Catalysed by 3-oxoacyl-[acyl-carrier-protein] synthase II: fabF (D0T90_03755).
2) Acetoacetyl-[acp] <=> (3R)-3-Hydroxybutanoyl-[acyl-carrier protein]. (3R)-3-Hydroxybutanoyl-[acyl-carrier protein] + NADP+ <=> Acetoacetyl-[acp] + NADPH + H+ (R04533, EC 1.1.1.100). Catalysed by 3-oxoacyl-[acyl-carrier protein] reductase: fabG (D0T90_06345).
3) (3R)-3-Hydroxybutanoyl-[acyl-carrier protein] <=> But-2-enoyl-[acyl-carrier protein]. (3R)-3-Hydroxybutanoyl-[acyl-carrier protein] <=> But-2-enoyl-[acyl-carrier protein] + H2O (R04428, EC 4.2.1.59). Catalysed by 3-hydroxyacyl-[acyl-carrier-protein] dehydratase: fabZ (D0T90_03970).
4) But-2-enoyl-[acyl-carrier protein] <=> Butyryl-[acp]. Butyryl-[acp] + NAD+ <=> But-2-enoyl-[acyl-carrier protein] + NADH + H+ (R04429, EC 1.3.1.9). Catalysed by enoyl-[acyl-carrier protein] reductase I: fabI (D0T90_06335). Alternatively: Butyryl-[acp] + NADP+ <=> But-2-enoyl-[acyl-carrier protein] + NADPH + H+ (R04430, EC 1.3.1.10). Catalysed by enoyl-[acyl-carrier protein] reductase I: fabI.
5) Butyryl-[acp] + Malonyl-[acyl-carrier protein] <=> 3-Oxohexanoyl-[acp]. Butyryl-[acp] + Malonyl-[acyl-carrier protein] <=> 3-Oxohexanoyl-[acp] + CO2 + Acyl-carrier protein (R04952, EC 2.3.1.179). Catalysed by 3-oxoacyl-[acyl-carrier-protein] synthase II: fabF.
6) 3-Oxohexanoyl-[acp] <=> (3R)-3-Hydroxyhexanoyl-[acyl-carrier protein]. (3R)-3-Hydroxyhexanoyl-[acyl-carrier protein] + NADP+ <=> 3-Oxohexanoyl-[acp] + NADPH + H+ (R04953, EC 1.1.1.100). Catalysed by 3-oxoacyl-[acyl-carrier protein] reductase: fabG.
7) (3R)-3-Hydroxyhexanoyl-[acyl-carrier protein] <=> trans-Hex-2-enoyl-[acp]. (3R)-3-Hydroxyhexanoyl-[acyl-carrier protein] <=> trans-Hex-2-enoyl-[acp] + H2O (R04954, EC 4.2.1.59). Catalysed by 3-hydroxyacyl-[acyl-carrier-protein] dehydratase: fabZ.
8) trans-Hex-2-enoyl-[acp] <=> Hexanoyl-[acp]. Hexanoyl-[acp] + NAD+ <=> trans-Hex-2-enoyl-[acp] + NADH + H+ (R04955, EC 1.3.1.9). Catalysed by enoyl-[acyl-carrier protein] reductase I: fabI. Alternatively: Hexanoyl-[acp] + NADP+ <=> trans-Hex-2-enoyl-[acp] + NADPH + H+ (R04956, EC 1.3.1.10). Catalysed by enoyl-[acyl-carrier protein] reductase I: fabI.
9) Hexanoyl-[acp] + Malonyl-[acyl-carrier protein] <=> 3-Oxooctanoyl-[acp]. Hexanoyl-[acp] + Malonyl-[acyl-carrier protein] <=> 3-Oxooctanoyl-[acp] + CO2 + Acyl-carrier protein (R04957, EC 2.3.1.179). Catalysed by 3-oxoacyl-[acyl-carrier-protein] synthase II: fabF.
10) 3-Oxooctanoyl-[acp] <=> (3R)-3-Hydroxyoctanoyl-[acyl-carrier protein]. (3R)-3-Hydroxyoctanoyl-[acyl-carrier protein] + NADP+ <=> 3-Oxooctanoyl-[acp] + NADPH + H+ (R04536, EC 1.1.1.100). Catalysed by 3-oxoacyl-[acyl-carrier protein] reductase: fabG.
11) (3R)-3-Hydroxyoctanoyl-[acyl-carrier protein] <=> trans-Oct-2-enoyl-[acp]. (3R)-3-Hydroxyoctanoyl-[acyl-carrier protein] <=> trans-Oct-2-enoyl-[acp] + H2O (R04537, EC 4.2.1.59). Catalysed by 3-hydroxyacyl-[acyl-carrier-protein] dehydratase: fabZ.
12) trans-Oct-2-enoyl-[acp] <=> Octanoyl-[acp]. Octanoyl-[acp] + NAD+ <=> trans-Oct-2-enoyl-[acp] + NADH + H+ (R04958, EC 1.3.1.9). Catalysed by enoyl-[acyl-carrier protein] reductase I: fabI. Alternatively: Octanoyl-[acp] + NADP+ <=> trans-Oct-2-enoyl-[acp] + NADPH + H+ (R04959, EC 1.3.1.10). Catalysed by enoyl-[acyl-carrier protein] reductase I: fabI.
13) Octanoyl-[acp] + Malonyl-[acyl-carrier protein] <=> 3-Oxodecanoyl-[acp]. Octanoyl-[acp] + Malonyl-[acyl-carrier protein] <=> 3-Oxodecanoyl-[acp] + CO2 + Acyl-carrier protein (R04960, EC 2.3.1.179). Catalysed by 3-oxoacyl-[acyl-carrier-protein] synthase II: fabF.
14) 3-Oxodecanoyl-[acp] <=> (3R)-3-Hydroxydecanoyl-[acyl-carrier protein]. (3R)-3-Hydroxydecanoyl-[acyl-carrier protein] + NADP+ <=> 3-Oxodecanoyl-[acp] + NADPH (R04534, EC 1.1.1.100). Catalysed by 3-oxoacyl-[acyl-carrier protein] reductase: fabG.
15) (3R)-3-Hydroxydecanoyl-[acyl-carrier protein] <=> trans-Dec-2-enoyl-[acp]. (3R)-3-Hydroxydecanoyl-[acyl-carrier protein] <=> trans-Dec-2-enoyl-[acp] + H2O (R04535, EC 4.2.1.59). Catalysed by 3-hydroxyacyl-[acyl-carrier-protein] dehydratase: fabZ.
16) trans-Dec-2-enoyl-[acp] <=> Decanoyl-[acp]. Decanoyl-[acp] + NAD+ <=> trans-Dec-2-enoyl-[acp] + NADH + H+ (R04961, EC 1.3.1.9). Catalysed by enoyl-[acyl-carrier protein] reductase I: fabI. Alternatively: Decanoyl-[acp] + NADP+ <=> trans-Dec-2-enoyl-[acp] + NADPH + H+ (R04962, EC 1.3.1.10). Catalysed by enoyl-[acyl-carrier protein] reductase I: fabI.
17) Decanoyl-[acp] + Malonyl-[acyl-carrier protein] <=> 3-Oxododecanoyl-[acp]. Decanoyl-[acp] + Malonyl-[acyl-carrier protein] <=> 3-Oxododecanoyl-[acp] + CO2 + Acyl-carrier protein (R04963, EC 2.3.1.179). Catalysed by 3-oxoacyl-[acyl-carrier-protein] synthase II: fabF.
18) 3-Oxododecanoyl-[acp] <=> (3R)-3-Hydroxydodecanoyl-[acyl-carrier protein]. (3R)-3-Hydroxydodecanoyl-[acyl-carrier protein] + NADP+ <=> 3-Oxododecanoyl-[acp] + NADPH + H+ (R04964, EC 1.1.1.100). Catalysed by 3-oxoacyl-[acyl-carrier protein] reductase: fabG.
19) (3R)-3-Hydroxydodecanoyl-[acyl-carrier protein] <=> trans-Dodec-2-enoyl-[acp]. (3R)-3-Hydroxydodecanoyl-[acyl-carrier protein] <=> trans-Dodec-2-enoyl-[acp] + H2O (R04965, EC 4.2.1.59). Catalysed by 3-hydroxyacyl-[acyl-carrier-protein] dehydratase: fabZ.
20) trans-Dodec-2-enoyl-[acp] <=> Dodecanoyl-[acyl-carrier protein]. Dodecanoyl-[acyl-carrier protein] + NAD+ <=> trans-Dodec-2-enoyl-[acp] + NADH + H+ (R04724, EC 1.3.1.9). Catalysed by enoyl-[acyl-carrier protein] reductase I: fabI. Alternatively: Dodecanoyl-[acyl-carrier protein] + NADP+ <=> trans-Dodec-2-enoyl-[acp] + NADPH + H+ (R04725, EC 1.3.1.10). Catalysed by enoyl-[acyl-carrier protein] reductase I: fabI.
21) Dodecanoyl-[acyl-carrier protein] + Malonyl-[acyl-carrier protein] <=> 3-Oxotetradecanoyl-[acp]. Dodecanoyl-[acyl-carrier protein] + Malonyl-[acyl-carrier protein] <=> 3-Oxotetradecanoyl-[acp] + CO2 + Acyl-carrier protein (R04726, EC 2.3.1.179). Catalysed by 3-oxoacyl-[acyl-carrier-protein] synthase II: fabF.
22) 3-Oxotetradecanoyl-[acp] <=> (3R)-3-Hydroxytetradecanoyl-[acyl-carrier protein]. (3R)-3-Hydroxytetradecanoyl-[acyl-carrier protein] + NADP+ <=> 3-Oxotetradecanoyl-[acp] + NADPH + H+ (R04566, EC 1.1.1.100). Catalysed by 3-oxoacyl-[acyl-carrier protein] reductase: fabG.
23) (3R)-3-Hydroxytetradecanoyl-[acyl-carrier protein] <=> trans-Tetradec-2-enoyl-[acp]. (3R)-3-Hydroxytetradecanoyl-[acyl-carrier protein] <=> trans-Tetradec-2-enoyl-[acp] + H2O (R04568, EC 4.2.1.59). Catalysed by 3-hydroxyacyl-[acyl-carrier-protein] dehydratase: fabZ.
24) trans-Tetradec-2-enoyl-[acp] <=> Tetradecanoyl-[acp]. Tetradecanoyl-[acp] + NAD+ <=> trans-Tetradec-2-enoyl-[acp] + NADH + H+ (R04966, EC 1.3.1.9). Catalysed by enoyl-[acyl-carrier protein] reductase I: fabI. Alternatively: Tetradecanoyl-[acp] + NADP+ <=> trans-Tetradec-2-enoyl-[acp] + NADPH + H+ (R04967, EC 1.3.1.10). Catalysed by enoyl-[acyl-carrier protein] reductase I: fabI.
25) Tetradecanoyl-[acp] + Malonyl-[acyl-carrier protein] <=> 3-Oxohexadecanoyl-[acp]. Tetradecanoyl-[acp] + Malonyl-[acyl-carrier protein] <=> 3-Oxohexadecanoyl-[acp] + CO2 + Acyl-carrier protein (R04968, EC 2.3.1.179). Catalysed by 3-oxoacyl-[acyl-carrier-protein] synthase II: fabF.
26) 3-Oxohexadecanoyl-[acp] <=> (3R)-3-Hydroxypalmitoyl-[acyl-carrier protein]. (3R)-3-Hydroxypalmitoyl-[acyl-carrier protein] + NADP+ <=> 3-Oxohexadecanoyl-[acp] + NADPH + H+ (R04543, EC 1.1.1.100). Catalysed by 3-oxoacyl-[acyl-carrier protein] reductase: fabG.
27) (3R)-3-Hydroxypalmitoyl-[acyl-carrier protein] <=> trans-Hexadec-2-enoyl-[acp]. (3R)-3-Hydroxypalmitoyl-[acyl-carrier protein] <=> trans-Hexadec-2-enoyl-[acp] + H2O (R04544, EC 4.2.1.59). Catalysed by 3-hydroxyacyl-[acyl-carrier-protein] dehydratase: fabZ.
28) trans-Hexadec-2-enoyl-[acp] <=> Hexadecanoyl-[acp]. Hexadecanoyl-[acp] + NAD+ <=> trans-Hexadec-2-enoyl-[acp] + NADH + H+ (R04969, EC 1.3.1.9). Catalysed by enoyl-[acyl-carrier protein] reductase I: fabI. Alternatively: Hexadecanoyl-[acp] + NADP+ <=> trans-Hexadec-2-enoyl-[acp] + NADPH + H+ (R04970, EC 1.3.1.10). Catalysed by enoyl-[acyl-carrier protein] reductase I: fabI.

[Citrate cycle (TCA cycle, Krebs cycle) (module M00009, complete in this genome)]
1) Acetyl-CoA + Oxaloacetate <=> Citrate. Citrate + CoA <=> Acetyl-CoA + H2O + Oxaloacetate (R00351, EC 2.3.3.1, 2.3.3.5). Catalysed by citrate synthase: gltA (D0T90_02230); 2-methylcitrate synthase: D0T90_01665.
2) Citrate <=> Isocitrate. Citrate <=> cis-Aconitate + H2O (R01325, EC 4.2.1.3). Catalysed by aconitate hydratase 2 / 2-methylisocitrate dehydratase: acnB (D0T90_07855). Then: Isocitrate <=> cis-Aconitate + H2O (R01900, EC 4.2.1.3). Catalysed by aconitate hydratase 2 / 2-methylisocitrate dehydratase: acnB. Alternatively: Citrate <=> Isocitrate (R01324, EC 4.2.1.3). Catalysed by aconitate hydratase 2 / 2-methylisocitrate dehydratase: acnB.
3) Isocitrate <=> 2-Oxoglutarate. Isocitrate + NADP+ <=> Oxalosuccinate + NADPH + H+ (R01899, EC 1.1.1.42). Catalysed by isocitrate dehydrogenase: D0T90_09410. Then: Oxalosuccinate <=> 2-Oxoglutarate + CO2 (R00268, EC 1.1.1.42). Catalysed by isocitrate dehydrogenase: D0T90_09410. Alternatively: Isocitrate + NADP+ <=> 2-Oxoglutarate + CO2 + NADPH + H+ (R00267, EC 1.1.1.42). Catalysed by isocitrate dehydrogenase: D0T90_09410.
4) 2-Oxoglutarate + Enzyme N6-(lipoyl)lysine => [Dihydrolipoyllysine-residue succinyltransferase] S-succinyldihydrolipoyllysine. 2-Oxoglutarate + Thiamin diphosphate <=> 3-Carboxy-1-hydroxypropyl-ThPP + CO2 (R00621, EC 1.2.4.2). Catalysed by 2-oxoglutarate dehydrogenase E1 component: D0T90_02225. Then: 3-Carboxy-1-hydroxypropyl-ThPP + Enzyme N6-(lipoyl)lysine <=> [Dihydrolipoyllysine-residue succinyltransferase] S-succinyldihydrolipoyllysine + Thiamin diphosphate (R03316, EC 1.2.4.2). Catalysed by 2-oxoglutarate dehydrogenase E1 component: D0T90_02225. Alternatively: 2-Oxoglutarate + Enzyme N6-(lipoyl)lysine <=> [Dihydrolipoyllysine-residue succinyltransferase] S-succinyldihydrolipoyllysine + CO2 (R01700, EC 1.2.4.2). Catalysed by 2-oxoglutarate dehydrogenase E1 component: D0T90_02225.
5) [Dihydrolipoyllysine-residue succinyltransferase] S-succinyldihydrolipoyllysine => Succinyl-CoA + Enzyme N6-(dihydrolipoyl)lysine. Succinyl-CoA + Enzyme N6-(dihydrolipoyl)lysine <=> CoA + [Dihydrolipoyllysine-residue succinyltransferase] S-succinyldihydrolipoyllysine (R02570, EC 2.3.1.61). Catalysed by 2-oxoglutarate dehydrogenase E2 component (dihydrolipoamide succinyltransferase): D0T90_02220.
6) Enzyme N6-(dihydrolipoyl)lysine <=> Enzyme N6-(lipoyl)lysine. Enzyme N6-(dihydrolipoyl)lysine + NAD+ <=> Enzyme N6-(lipoyl)lysine + NADH + H+ (R07618, EC 1.8.1.4). Catalysed by dihydrolipoyl dehydrogenase: lpdA (D0T90_02215), D0T90_08540, lpdA (D0T90_09980).
7) Succinyl-CoA <=> Succinate. Succinyl-CoA + Acetate <=> Acetyl-CoA + Succinate (R10343, EC 2.8.3.18). Catalysed by succinyl-CoA:acetate CoA-transferase: D0T90_01935.
8) Succinate <=> Fumarate. Quinone + Succinate <=> Hydroquinone + Fumarate (R02164, EC 1.3.5.1). Catalysed by succinate dehydrogenase flavoprotein subunit: sdhA (D0T90_02245); succinate dehydrogenase iron-sulfur subunit: D0T90_02240; succinate dehydrogenase cytochrome b subunit: sdhC (D0T90_02255); succinate dehydrogenase membrane anchor subunit: sdhD (D0T90_02250).
9) Fumarate <=> (S)-Malate. (S)-Malate <=> Fumarate + H2O (R01082, EC 4.2.1.2). Catalysed by fumarate hydratase, class I: D0T90_07115.
10) (S)-Malate <=> Oxaloacetate. (S)-Malate + NAD+ <=> Oxaloacetate + NADH + H+ (R00342, EC 1.1.1.37). Catalysed by malate dehydrogenase: D0T90_01030. Alternatively: (S)-Malate + Quinone <=> Oxaloacetate + Hydroquinone (R00361, EC 1.1.5.4). Catalysed by malate dehydrogenase (quinone): D0T90_04055.

[Tetrahydrofolate biosynthesis, GTP => THF (module M00126, complete in this genome)]
1) GTP <=> Formamidopyrimidine nucleoside triphosphate. GTP + H2O <=> Formamidopyrimidine nucleoside triphosphate (R00428, EC 3.5.4.16). Catalysed by GTP cyclohydrolase IB: D0T90_01360.
2) Formamidopyrimidine nucleoside triphosphate <=> 2,5-Diaminopyrimidine nucleoside triphosphate. Formamidopyrimidine nucleoside triphosphate + H2O <=> 2,5-Diaminopyrimidine nucleoside triphosphate + Formate (R05046, EC 3.5.4.16). Catalysed by GTP cyclohydrolase IB: D0T90_01360.
3) 2,5-Diaminopyrimidine nucleoside triphosphate <=> 2,5-Diamino-6-(5'-triphosphoryl-3',4'-trihydroxy-2'-oxopentyl)-amino-4-oxopyrimidine (R05048, EC 3.5.4.16). Catalysed by GTP cyclohydrolase IB: D0T90_01360.
4) 2,5-Diamino-6-(5'-triphosphoryl-3',4'-trihydroxy-2'-oxopentyl)-amino-4-oxopyrimidine <=> 7,8-Dihydroneopterin 3'-triphosphate. 7,8-Dihydroneopterin 3'-triphosphate + H2O <=> 2,5-Diamino-6-(5'-triphosphoryl-3',4'-trihydroxy-2'-oxopentyl)-amino-4-oxopyrimidine (R04639, EC 3.5.4.16). Catalysed by GTP cyclohydrolase IB: D0T90_01360.
5) 7,8-Dihydroneopterin 3'-triphosphate <=> Dihydroneopterin phosphate. 7,8-Dihydroneopterin 3'-triphosphate + H2O <=> Dihydroneopterin phosphate + Diphosphate (R04638, EC 3.6.1.67). Catalysed by dihydroneopterin triphosphate diphosphatase: D0T90_07745.
6) Dihydroneopterin phosphate <=> 7,8-Dihydroneopterin. Reaction R04621. No gene is listed for this step.
7) 7,8-Dihydroneopterin <=> 6-(Hydroxymethyl)-7,8-dihydropterin. 7,8-Dihydroneopterin <=> Glycolaldehyde + 6-(Hydroxymethyl)-7,8-dihydropterin (R03504, EC 4.1.2.25). Catalysed by 7,8-dihydroneopterin aldolase/epimerase/oxygenase: folB (D0T90_10380).
8) 6-(Hydroxymethyl)-7,8-dihydropterin <=> 6-Hydroxymethyl-7,8-dihydropterin diphosphate. ATP + 6-(Hydroxymethyl)-7,8-dihydropterin <=> AMP + 6-Hydroxymethyl-7,8-dihydropterin diphosphate (R03503, EC 2.7.6.3). Catalysed by 2-amino-4-hydroxy-6-hydroxymethyldihydropteridine diphosphokinase: folK (D0T90_08500).
9) From the product of step 7: 6-(Hydroxymethyl)-7,8-dihydropterin <=> Dihydropteroate. 6-(Hydroxymethyl)-7,8-dihydropterin + 4-Aminobenzoate <=> Dihydropteroate + H2O (R03066, EC 2.5.1.15). Catalysed by dihydropteroate synthase: folP (D0T90_08120).
10) From the product of step 8: 6-Hydroxymethyl-7,8-dihydropterin diphosphate <=> Dihydropteroate. 6-Hydroxymethyl-7,8-dihydropterin diphosphate + 4-Aminobenzoate <=> Diphosphate + Dihydropteroate (R03067, EC 2.5.1.15). Catalysed by dihydropteroate synthase: folP.
11) Dihydropteroate <=> Dihydrofolate. ATP + Dihydropteroate + L-Glutamate <=> ADP + Orthophosphate + Dihydrofolate (R02237, EC 6.3.2.12, 6.3.2.17). Catalysed by dihydrofolate synthase / folylpolyglutamate synthase: D0T90_01180.
12) Dihydrofolate <=> Tetrahydrofolate. Tetrahydrofolate + NAD+ <=> Dihydrofolate + NADH + H+ (R00936, EC 1.5.1.3). Catalysed by dihydrofolate reductase: D0T90_04710. Alternatively: Tetrahydrofolate + NADP+ <=> Dihydrofolate + NADPH + H+ (R00939, EC 1.5.1.3). Catalysed by dihydrofolate reductase: D0T90_04710.

[Pentose phosphate pathway (Pentose phosphate cycle) (module M00004, complete in this genome)]
1) beta-D-Glucose 6-phosphate <=> D-Glucono-1,5-lactone 6-phosphate. beta-D-Glucose 6-phosphate + NADP+ <=> D-Glucono-1,5-lactone 6-phosphate + NADPH + H+ (R02736, EC 1.1.1.363, 1.1.1.49). Catalysed by glucose-6-phosphate 1-dehydrogenase: zwf (D0T90_07300). Alternatively: beta-D-Glucose 6-phosphate + NAD+ <=> D-Glucono-1,5-lactone 6-phosphate + NADH + H+ (R10907, EC 1.1.1.363). Catalysed by glucose-6-phosphate 1-dehydrogenase: zwf.
2) D-Glucono-1,5-lactone 6-phosphate <=> 6-Phospho-D-gluconate. D-Glucono-1,5-lactone 6-phosphate + H2O <=> 6-Phospho-D-gluconate (R02035, EC 3.1.1.31). Catalysed by 6-phosphogluconolactonase: pgl (D0T90_07305).
3) 6-Phospho-D-gluconate <=> D-Ribulose 5-phosphate. 6-Phospho-D-gluconate + NADP+ <=> D-Ribulose 5-phosphate + CO2 + NADPH + H+ (R01528, EC 1.1.1.44). Catalysed by 6-phosphogluconate dehydrogenase: gnd (D0T90_04810). Alternatively: 6-Phospho-D-gluconate + NAD+ <=> D-Ribulose 5-phosphate + CO2 + NADH + H+ (R10221, EC 1.1.1.343). Catalysed by 6-phosphogluconate dehydrogenase: gnd.
4) D-Ribulose 5-phosphate <=> D-Xylulose 5-phosphate (R01529, EC 5.1.3.1). Catalysed by ribulose-phosphate 3-epimerase: D0T90_08910.
5) From the product of step 3: D-Ribulose 5-phosphate <=> D-Ribose 5-phosphate. D-Ribose 5-phosphate <=> D-Ribulose 5-phosphate (R01056, EC 5.3.1.6). Catalysed by ribose 5-phosphate isomerase A: rpiA (D0T90_09425).
6) D-Ribose 5-phosphate + D-Xylulose 5-phosphate <=> Sedoheptulose 7-phosphate + D-Glyceraldehyde 3-phosphate. Sedoheptulose 7-phosphate + D-Glyceraldehyde 3-phosphate <=> D-Ribose 5-phosphate + D-Xylulose 5-phosphate (R01641, EC 2.2.1.1). Catalysed by transketolase: tkt (D0T90_00315).
7) Sedoheptulose 7-phosphate + D-Glyceraldehyde 3-phosphate <=> D-Erythrose 4-phosphate + D-Fructose 6-phosphate (R08575, EC 2.2.1.2). Catalysed by transaldolase: tal (D0T90_03840).
8) D-Erythrose 4-phosphate + D-Xylulose 5-phosphate <=> D-Fructose 6-phosphate + D-Glyceraldehyde 3-phosphate. D-Fructose 6-phosphate + D-Glyceraldehyde 3-phosphate <=> D-Erythrose 4-phosphate + D-Xylulose 5-phosphate (R01067, EC 2.2.1.1). Catalysed by transketolase: tkt.
9) D-Fructose 6-phosphate <=> alpha-D-Glucose 6-phosphate. alpha-D-Glucose 6-phosphate <=> D-Fructose 6-phosphate (R13199, EC 5.3.1.9). Catalysed by glucose-6-phosphate isomerase: D0T90_05880, D0T90_07320.
10) alpha-D-Glucose 6-phosphate <=> beta-D-Glucose 6-phosphate (R02739, EC 5.3.1.9). Catalysed by glucose-6-phosphate isomerase: D0T90_05880, D0T90_07320.

[Valine/isoleucine biosynthesis, pyruvate => valine / 2-oxobutanoate => isoleucine (module M00019, complete in this genome)]
1) Pyruvate <=> (S)-2-Acetolactate. (S)-2-Acetolactate + CO2 <=> 2 Pyruvate (R00226, EC 2.2.1.6). Catalysed by acetolactate synthase I/II/III large subunit: ilvB (D0T90_06625); acetolactate synthase I/III small subunit: D0T90_06620.
2) (S)-2-Acetolactate <=> 3-Hydroxy-3-methyl-2-oxobutanoic acid (R05071, EC 1.1.1.86). Catalysed by ketol-acid reductoisomerase: D0T90_06610.
3) 3-Hydroxy-3-methyl-2-oxobutanoic acid => (R)-2,3-Dihydroxy-3-methylbutanoate. (R)-2,3-Dihydroxy-3-methylbutanoate + NADP+ <=> 3-Hydroxy-3-methyl-2-oxobutanoic acid + NADPH + H+ (R04440, EC 1.1.1.86). Catalysed by ketol-acid reductoisomerase: D0T90_06610.
- Alternative to steps 2-3: (S)-2-Acetolactate => (R)-2,3-Dihydroxy-3-methylbutanoate. (R)-2,3-Dihydroxy-3-methylbutanoate + NADP+ <=> (S)-2-Acetolactate + NADPH + H+ (R04439, EC 1.1.1.86). Catalysed by ketol-acid reductoisomerase: D0T90_06610.
4) (R)-2,3-Dihydroxy-3-methylbutanoate <=> 3-Methyl-2-oxobutanoic acid. (R)-2,3-Dihydroxy-3-methylbutanoate <=> 3-Methyl-2-oxobutanoic acid + H2O (R04441, EC 4.2.1.9). Catalysed by dihydroxy-acid dehydratase: D0T90_09810.
5) 3-Methyl-2-oxobutanoic acid <=> L-Valine. L-Valine + 2-Oxoglutarate <=> 3-Methyl-2-oxobutanoic acid + L-Glutamate (R01214, EC 2.6.1.42). Catalysed by branched-chain amino acid aminotransferase: ilvE (D0T90_01000).
6) New starting compound: 2-Oxobutanoate <=> (S)-2-Aceto-2-hydroxybutanoate. Pyruvate + 2-Oxobutanoate <=> (S)-2-Aceto-2-hydroxybutanoate + CO2 (R08648, EC 2.2.1.6). Catalysed by acetolactate synthase I/II/III large subunit: ilvB; acetolactate synthase I/III small subunit: D0T90_06620.
7) (S)-2-Aceto-2-hydroxybutanoate <=> (R)-3-Hydroxy-3-methyl-2-oxopentanoate (R05069, EC 1.1.1.86). Catalysed by ketol-acid reductoisomerase: D0T90_06610.
8) (R)-3-Hydroxy-3-methyl-2-oxopentanoate => (R)-2,3-Dihydroxy-3-methylpentanoate. (R)-2,3-Dihydroxy-3-methylpentanoate + NADP+ <=> (R)-3-Hydroxy-3-methyl-2-oxopentanoate + NADPH + H+ (R05068, EC 1.1.1.86). Catalysed by ketol-acid reductoisomerase: D0T90_06610.
9) (R)-2,3-Dihydroxy-3-methylpentanoate <=> (S)-3-Methyl-2-oxopentanoic acid. (R)-2,3-Dihydroxy-3-methylpentanoate <=> (S)-3-Methyl-2-oxopentanoic acid + H2O (R05070, EC 4.2.1.9). Catalysed by dihydroxy-acid dehydratase: D0T90_09810.
10) (S)-3-Methyl-2-oxopentanoic acid <=> L-Isoleucine. L-Isoleucine + 2-Oxoglutarate <=> (S)-3-Methyl-2-oxopentanoic acid + L-Glutamate (R02199, EC 2.6.1.42). Catalysed by branched-chain amino acid aminotransferase: ilvE.

[De novo purine biosynthesis, PRPP + glutamine => IMP (module M00048, complete in this genome)]
1) 5-Phospho-alpha-D-ribose 1-diphosphate + L-Glutamine <=> 5-Phosphoribosylamine. 5-Phosphoribosylamine + Diphosphate + L-Glutamate <=> L-Glutamine + 5-Phospho-alpha-D-ribose 1-diphosphate + H2O (R01072, EC 2.4.2.14). Catalysed by amidophosphoribosyltransferase: D0T90_01195.
2) 5-Phosphoribosylamine <=> 5'-Phosphoribosylglycinamide. ATP + 5-Phosphoribosylamine + Glycine <=> ADP + Orthophosphate + 5'-Phosphoribosylglycinamide (R04144, EC 6.3.4.13). Catalysed by phosphoribosylamine---glycine ligase: D0T90_04725.
3) 5'-Phosphoribosylglycinamide <=> 5'-Phosphoribosyl-N-formylglycinamide. 10-Formyltetrahydrofolate + 5'-Phosphoribosylglycinamide <=> Tetrahydrofolate + 5'-Phosphoribosyl-N-formylglycinamide (R04325, EC 2.1.2.2). Catalysed by phosphoribosylglycinamide formyltransferase 1: D0T90_01715.
4) 5'-Phosphoribosyl-N-formylglycinamide <=> 2-(Formamido)-N1-(5'-phosphoribosyl)acetamidine. ATP + 5'-Phosphoribosyl-N-formylglycinamide + L-Glutamine + H2O <=> ADP + Orthophosphate + 2-(Formamido)-N1-(5'-phosphoribosyl)acetamidine + L-Glutamate (R04463, EC 6.3.5.3). Catalysed by phosphoribosylformylglycinamidine synthase: purL (D0T90_08945).
5) 2-(Formamido)-N1-(5'-phosphoribosyl)acetamidine <=> Aminoimidazole ribotide. ATP + 2-(Formamido)-N1-(5'-phosphoribosyl)acetamidine <=> ADP + Orthophosphate + Aminoimidazole ribotide (R04208, EC 6.3.3.1). Catalysed by phosphoribosylformylglycinamidine cyclo-ligase: D0T90_00450.
6) Aminoimidazole ribotide <=> 5-Carboxyamino-1-(5-phospho-D-ribosyl)imidazole. ATP + Aminoimidazole ribotide + HCO3- <=> ADP + Orthophosphate + 5-Carboxyamino-1-(5-phospho-D-ribosyl)imidazole (R07404, EC 6.3.4.18). Catalysed by 5-(carboxyamino)imidazole ribonucleotide synthase: D0T90_09545.
7) 5-Carboxyamino-1-(5-phospho-D-ribosyl)imidazole <=> 1-(5-Phospho-D-ribosyl)-5-amino-4-imidazolecarboxylate (R07405, EC 5.4.99.18). Catalysed by 5-(carboxyamino)imidazole ribonucleotide mutase: purE (D0T90_09785).
8) 1-(5-Phospho-D-ribosyl)-5-amino-4-imidazolecarboxylate <=> 1-(5'-Phosphoribosyl)-5-amino-4-(N-succinocarboxamide)-imidazole. ATP + 1-(5-Phospho-D-ribosyl)-5-amino-4-imidazolecarboxylate + L-Aspartate <=> ADP + Orthophosphate + 1-(5'-Phosphoribosyl)-5-amino-4-(N-succinocarboxamide)-imidazole (R04591, EC 6.3.2.6). Catalysed by phosphoribosylaminoimidazole-succinocarboxamide synthase: D0T90_00670.
9) 1-(5'-Phosphoribosyl)-5-amino-4-(N-succinocarboxamide)-imidazole <=> 1-(5'-Phosphoribosyl)-5-amino-4-imidazolecarboxamide. 1-(5'-Phosphoribosyl)-5-amino-4-(N-succinocarboxamide)-imidazole <=> Fumarate + 1-(5'-Phosphoribosyl)-5-amino-4-imidazolecarboxamide (R04559, EC 4.3.2.2). Catalysed by adenylosuccinate lyase: D0T90_04355.
10) 1-(5'-Phosphoribosyl)-5-amino-4-imidazolecarboxamide <=> 1-(5'-Phosphoribosyl)-5-formamido-4-imidazolecarboxamide. 10-Formyltetrahydrofolate + 1-(5'-Phosphoribosyl)-5-amino-4-imidazolecarboxamide <=> Tetrahydrofolate + 1-(5'-Phosphoribosyl)-5-formamido-4-imidazolecarboxamide (R04560, EC 2.1.2.3). Catalysed by phosphoribosylaminoimidazolecarboxamide formyltransferase / IMP cyclohydrolase: purH (D0T90_02370).
11) 1-(5'-Phosphoribosyl)-5-formamido-4-imidazolecarboxamide <=> IMP. IMP + H2O <=> 1-(5'-Phosphoribosyl)-5-formamido-4-imidazolecarboxamide (R01127, EC 3.5.4.10). Catalysed by phosphoribosylaminoimidazolecarboxamide formyltransferase / IMP cyclohydrolase: purH.

[Heme biosynthesis, plants and bacteria, glutamate => heme (module M00121, complete in this genome)]
1) L-Glutamate <=> L-Glutamyl-tRNA(Glu). tRNA(Glu) + L-Glutamate + ATP <=> L-Glutamyl-tRNA(Glu) + Diphosphate + AMP (R05578, EC 6.1.1.17). Catalysed by glutamyl-tRNA synthetase: D0T90_04560.
2) L-Glutamyl-tRNA(Glu) <=> (S)-4-Amino-5-oxopentanoate. L-Glutamyl-tRNA(Glu) + NADPH + H+ <=> (S)-4-Amino-5-oxopentanoate + tRNA(Glu) + NADP+ (R04109, EC 1.2.1.70). Catalysed by glutamyl-tRNA reductase: D0T90_07460.
3) (S)-4-Amino-5-oxopentanoate <=> 5-Aminolevulinate. 5-Aminolevulinate <=> (S)-4-Amino-5-oxopentanoate (R02272, EC 5.4.3.8). Catalysed by glutamate-1-semialdehyde 2,1-aminomutase: hemL (D0T90_06490).
4) 5-Aminolevulinate <=> Porphobilinogen. 2 5-Aminolevulinate <=> Porphobilinogen + 2 H2O (R00036, EC 4.2.1.24). Catalysed by porphobilinogen synthase: D0T90_10445.
5) Porphobilinogen <=> Hydroxymethylbilane. 4 Porphobilinogen + H2O <=> Hydroxymethylbilane + 4 Ammonia (R00084, EC 2.5.1.61). Catalysed by hydroxymethylbilane synthase: D0T90_07160.
6) Hydroxymethylbilane <=> Uroporphyrinogen III. Hydroxymethylbilane <=> Uroporphyrinogen III + H2O (R03165, EC 4.2.1.75). Catalysed by uroporphyrinogen III methyltransferase / synthase: D0T90_09435.
7) Uroporphyrinogen III <=> Coproporphyrinogen III. Uroporphyrinogen III <=> Coproporphyrinogen III + 4 CO2 (R03197, EC 4.1.1.37). Catalysed by uroporphyrinogen decarboxylase: D0T90_09445.
8) Coproporphyrinogen III <=> Protoporphyrinogen IX. Coproporphyrinogen III + Oxygen <=> Protoporphyrinogen IX + 2 CO2 + 2 H2O (R03220, EC 1.3.3.3). Catalysed by coproporphyrinogen III oxidase: D0T90_00455. Alternatively: Coproporphyrinogen III + 2 S-Adenosyl-L-methionine <=> Protoporphyrinogen IX + 2 CO2 + 2 L-Methionine + 2 5'-Deoxyadenosine (R06895, EC 1.3.98.3). Catalysed by oxygen-independent coproporphyrinogen III oxidase: hemN (D0T90_03050).
9) Protoporphyrinogen IX <=> Protoporphyrin. Protoporphyrinogen IX + 3 Acceptor <=> Protoporphyrin + 3 Reduced acceptor (R12605, EC 1.3.99.-). Catalysed by protoporphyrinogen IX oxidase: D0T90_04690.
10) Protoporphyrin <=> Heme. Protoporphyrin + Fe2+ <=> Heme + 2 H+ (R00310, EC 4.98.1.1). Catalysed by protoporphyrin/coproporphyrin ferrochelatase: D0T90_09890.

[Histidine biosynthesis, PRPP => histidine (module M00026, complete in this genome)]
1) 5-Phospho-alpha-D-ribose 1-diphosphate <=> 1-(5-Phospho-D-ribosyl)-ATP. 1-(5-Phospho-D-ribosyl)-ATP + Diphosphate <=> ATP + 5-Phospho-alpha-D-ribose 1-diphosphate (R01071, EC 2.4.2.17). Catalysed by ATP phosphoribosyltransferase: D0T90_06640; ATP phosphoribosyltransferase regulatory subunit: D0T90_01450.
2) 1-(5-Phospho-D-ribosyl)-ATP <=> Phosphoribosyl-AMP. 1-(5-Phospho-D-ribosyl)-ATP + H2O <=> Phosphoribosyl-AMP + Diphosphate (R04035, EC 3.6.1.31). Catalysed by phosphoribosyl-ATP pyrophosphohydrolase: D0T90_03125.
3) Phosphoribosyl-AMP <=> 5-(5-Phospho-D-ribosylaminoformimino)-1-(5-phosphoribosyl)-imidazole-4-carboxamide. Phosphoribosyl-AMP + H2O <=> 5-(5-Phospho-D-ribosylaminoformimino)-1-(5-phosphoribosyl)-imidazole-4-carboxamide (R04037, EC 3.5.4.19). Catalysed by phosphoribosyl-AMP cyclohydrolase: D0T90_03120.
4) 5-(5-Phospho-D-ribosylaminoformimino)-1-(5-phosphoribosyl)-imidazole-4-carboxamide <=> N-(5'-Phospho-D-1'-ribulosylformimino)-5-amino-1-(5''-phospho-D-ribosyl)-4-imidazolecarboxamide (R04640, EC 5.3.1.16). Catalysed by phosphoribosylformimino-5-aminoimidazole carboxamide ribotide isomerase: hisA (D0T90_03100).
5) N-(5'-Phospho-D-1'-ribulosylformimino)-5-amino-1-(5''-phospho-D-ribosyl)-4-imidazolecarboxamide <=> D-erythro-1-(Imidazol-4-yl)glycerol 3-phosphate. N-(5'-Phospho-D-1'-ribulosylformimino)-5-amino-1-(5''-phospho-D-ribosyl)-4-imidazolecarboxamide + L-Glutamine <=> D-erythro-1-(Imidazol-4-yl)glycerol 3-phosphate + 1-(5'-Phosphoribosyl)-5-amino-4-imidazolecarboxamide + L-Glutamate (R04558, EC 4.3.2.10). Catalysed by imidazole glycerol-phosphate synthase subunit HisF: hisF (D0T90_03110); imidazole glycerol-phosphate synthase subunit HisH: hisH (D0T90_08700).
6) D-erythro-1-(Imidazol-4-yl)glycerol 3-phosphate <=> 3-(Imidazol-4-yl)-2-oxopropyl phosphate. D-erythro-1-(Imidazol-4-yl)glycerol 3-phosphate <=> 3-(Imidazol-4-yl)-2-oxopropyl phosphate + H2O (R03457, EC 4.2.1.19). Catalysed by imidazoleglycerol-phosphate dehydratase: hisB (D0T90_08320).
7) 3-(Imidazol-4-yl)-2-oxopropyl phosphate <=> L-Histidinol phosphate. L-Histidinol phosphate + 2-Oxoglutarate <=> 3-(Imidazol-4-yl)-2-oxopropyl phosphate + L-Glutamate (R03243, EC 2.6.1.9). Catalysed by histidinol-phosphate aminotransferase: D0T90_08325.
8) L-Histidinol phosphate <=> L-Histidinol. L-Histidinol phosphate + H2O <=> L-Histidinol + Orthophosphate (R03013, EC 3.1.3.15). Catalysed by histidinol-phosphatase: D0T90_10405.
9) L-Histidinol <=> L-Histidinal. L-Histidinol + NAD+ <=> L-Histidinal + NADH + H+ (R03012, EC 1.1.1.23). Catalysed by histidinol dehydrogenase: hisD (D0T90_06650).
10) L-Histidinal <=> L-Histidine. L-Histidinal + H2O + NAD+ <=> L-Histidine + NADH + H+ (R01163, EC 1.1.1.23). Catalysed by histidinol dehydrogenase: hisD.

[Lysine biosynthesis, succinyl-DAP pathway, aspartate => lysine (module M00016, complete in this genome)]
1) L-Aspartate <=> 4-Phospho-L-aspartate. ATP + L-Aspartate <=> ADP + 4-Phospho-L-aspartate (R00480, EC 2.7.2.4). Catalysed by aspartate kinase: D0T90_07785.
2) 4-Phospho-L-aspartate <=> L-Aspartate 4-semialdehyde. L-Aspartate 4-semialdehyde + Orthophosphate + NADP+ <=> 4-Phospho-L-aspartate + NADPH + H+ (R02291, EC 1.2.1.11). Catalysed by aspartate-semialdehyde dehydrogenase: asd (D0T90_04090).
3) L-Aspartate 4-semialdehyde <=> (2S,4S)-4-Hydroxy-2,3,4,5-tetrahydrodipicolinate. L-Aspartate 4-semialdehyde + Pyruvate <=> (2S,4S)-4-Hydroxy-2,3,4,5-tetrahydrodipicolinate + H2O (R10147, EC 4.3.3.7). Catalysed by 4-hydroxy-tetrahydrodipicolinate synthase: D0T90_08215.
4) (2S,4S)-4-Hydroxy-2,3,4,5-tetrahydrodipicolinate <=> 2,3,4,5-Tetrahydrodipicolinate. 2,3,4,5-Tetrahydrodipicolinate + NAD+ + H2O <=> (2S,4S)-4-Hydroxy-2,3,4,5-tetrahydrodipicolinate + NADH + H+ (R04198, EC 1.17.1.8). Catalysed by 4-hydroxy-tetrahydrodipicolinate reductase: D0T90_03860. Alternatively: 2,3,4,5-Tetrahydrodipicolinate + NADP+ + H2O <=> (2S,4S)-4-Hydroxy-2,3,4,5-tetrahydrodipicolinate + NADPH + H+ (R04199, EC 1.17.1.8). Catalysed by 4-hydroxy-tetrahydrodipicolinate reductase: D0T90_03860.
5) 2,3,4,5-Tetrahydrodipicolinate <=> N-Succinyl-2-L-amino-6-oxoheptanedioate. Succinyl-CoA + 2,3,4,5-Tetrahydrodipicolinate + H2O <=> CoA + N-Succinyl-2-L-amino-6-oxoheptanedioate (R04365, EC 2.3.1.117). Catalysed by 2,3,4,5-tetrahydropyridine-2,6-dicarboxylate N-succinyltransferase: dapD (D0T90_04200).
6) N-Succinyl-2-L-amino-6-oxoheptanedioate <=> N-Succinyl-LL-2,6-diaminoheptanedioate. N-Succinyl-LL-2,6-diaminoheptanedioate + 2-Oxoglutarate <=> N-Succinyl-2-L-amino-6-oxoheptanedioate + L-Glutamate (R04475, EC 2.6.1.17). Catalysed by acetylornithine/N-succinyldiaminopimelate aminotransferase: astC (D0T90_10270); N-succinyldiaminopimelate aminotransferase: D0T90_09930.
7) N-Succinyl-LL-2,6-diaminoheptanedioate <=> LL-2,6-Diaminoheptanedioate. N-Succinyl-LL-2,6-diaminoheptanedioate + H2O <=> Succinate + LL-2,6-Diaminoheptanedioate (R02734, EC 3.5.1.18). Catalysed by succinyl-diaminopimelate desuccinylase: dapE (D0T90_06945).
8) LL-2,6-Diaminoheptanedioate <=> meso-2,6-Diaminoheptanedioate (R02735, EC 5.1.1.7). Catalysed by diaminopimelate epimerase: D0T90_02965.
9) meso-2,6-Diaminoheptanedioate <=> L-Lysine. meso-2,6-Diaminoheptanedioate <=> L-Lysine + CO2 (R00451, EC 4.1.1.20). Catalysed by diaminopimelate decarboxylase: lysA (D0T90_01995).

[Pimeloyl-ACP biosynthesis, BioC-BioH pathway, malonyl-ACP => pimeloyl-ACP (module M00572, complete in this genome)]
1) Malonyl-[acyl-carrier protein] <=> Malonyl-[acp] methyl ester. S-Adenosyl-L-methionine + Malonyl-[acyl-carrier protein] <=> S-Adenosyl-L-homocysteine + Malonyl-[acp] methyl ester (R09543, EC 2.1.1.197). Catalysed by malonyl-CoA O-methyltransferase: D0T90_04610.
2) Malonyl-[acp] methyl ester <=> 3-Ketoglutaryl-[acp] methyl ester. Malonyl-[acp] methyl ester + Malonyl-[acyl-carrier protein] <=> 3-Ketoglutaryl-[acp] methyl ester + CO2 + Acyl-carrier protein (R10115, EC 2.3.1.179). Catalysed by 3-oxoacyl-[acyl-carrier-protein] synthase II: fabF.
3) 3-Ketoglutaryl-[acp] methyl ester <=> 3-Hydroxyglutaryl-[acp] methyl ester. 3-Ketoglutaryl-[acp] methyl ester + NADPH + H+ <=> 3-Hydroxyglutaryl-[acp] methyl ester + NADP+ (R10116, EC 1.1.1.100). Catalysed by 3-oxoacyl-[acyl-carrier protein] reductase: fabG.
4) 3-Hydroxyglutaryl-[acp] methyl ester <=> Enoylglutaryl-[acp] methyl ester. 3-Hydroxyglutaryl-[acp] methyl ester <=> Enoylglutaryl-[acp] methyl ester + H2O (R10117, EC 4.2.1.59). Catalysed by 3-hydroxyacyl-[acyl-carrier-protein] dehydratase: fabZ.
5) Enoylglutaryl-[acp] methyl ester <=> Glutaryl-[acp] methyl ester. Enoylglutaryl-[acp] methyl ester + NADPH + H+ <=> Glutaryl-[acp] methyl ester + NADP+ (R10118, EC 1.3.1.10). Catalysed by enoyl-[acyl-carrier protein] reductase I: fabI.
6) Glutaryl-[acp] methyl ester <=> 3-Ketopimeloyl-[acp] methyl ester. Glutaryl-[acp] methyl ester + Malonyl-[acyl-carrier protein] <=> 3-Ketopimeloyl-[acp] methyl ester + CO2 + Acyl-carrier protein (R10119, EC 2.3.1.179). Catalysed by 3-oxoacyl-[acyl-carrier-protein] synthase II: fabF.
7) 3-Ketopimeloyl-[acp] methyl ester <=> 3-Hydroxypimeloyl-[acp] methyl ester. 3-Ketopimeloyl-[acp] methyl ester + NADPH + H+ <=> 3-Hydroxypimeloyl-[acp] methyl ester + NADP+ (R10120, EC 1.1.1.100). Catalysed by 3-oxoacyl-[acyl-carrier protein] reductase: fabG.
8) 3-Hydroxypimeloyl-[acp] methyl ester <=> Enoylpimeloyl-[acp] methyl ester. 3-Hydroxypimeloyl-[acp] methyl ester <=> Enoylpimeloyl-[acp] methyl ester + H2O (R10121, EC 4.2.1.59). Catalysed by 3-hydroxyacyl-[acyl-carrier-protein] dehydratase: fabZ.
9) Enoylpimeloyl-[acp] methyl ester <=> Pimeloyl-[acyl-carrier protein] methyl ester. Enoylpimeloyl-[acp] methyl ester + NADPH + H+ <=> Pimeloyl-[acyl-carrier protein] methyl ester + NADP+ (R10122, EC 1.3.1.10). Catalysed by enoyl-[acyl-carrier protein] reductase I: fabI.
